One subsystem of AGORA2 Mycobacterium abscessus M24, a genome-scale metabolic model of Mycobacterium abscessus M24, version 2.01: 56 reactions and 21 genes.
Reactions are grouped by the subsystem they have in other AGORA2 strains.

- N-Acetyl-beta-D-mannosaminyl-1,4-N-acetyl-D- glucosaminyldiphosphoundecaprenol + 45 CDPglycerol <-> 45 CMP + 45 H+ + Prenol-45n teichoic acid in the cytoplasm. CDP-glycerol polyglycerophosphate glycerophosphotransferase, no gene assigned.
- 45 D-alanine + 45 ATP + Prenol-45n teichoic acid -> 45 AMP + 45 H2O + 45 Diphosphate + Prenol-45n teichoic acid-alanine substituted in the cytoplasm. D-alanine-polyphosphoribitol ligase, no gene assigned.
- Peptidoglycan polymer (n-1 subunits) + Prenol-45n teichoic acid-alanine substituted <-> glycerol teichoic acid (n=45), linked, D-ala substituted + Undecaprenyl phosphate in the cytoplasm. Teichoic acid D-alanine substituted export, no gene assigned.
- UDP-N-acetyl-alpha-D-glucosamine(2-) + Undecaprenyl phosphate -> UMP + Undecaprenyl diphospho N-acetyl-glucosamine in the cytoplasm. UDP-N-acetylglucosamine:undecaprenylphosphate N-acetylglucosamine -1-phosphate transferase (EC 2.7.8.33), encoded by UUG_RS07910.
- H2O + 30 UDP-N-acetyl-D-galactosamine(2-) + 30 UDPglucose <-> minor teichoic acid (acetylgalactosamine glucose phosphate, n=30) + 30 UDP + 30 UMP in the cytoplasm. Minor teichoic acid synthesis (n=30), no gene assigned.
- UDP-N-acetylmuramoyl-L-alanyl-gamma-D-glutamyl-L-lysyl-D-alanyl-D-alanine + Undecaprenyl phosphate -> Undecaprenyl-diphospho-N-acetylmuramoyl-L-alanyl-gamma-D-glutamyl-L-lysyl-D-alanyl-D-alanine + UMP in the cytoplasm. phospho-N-acetylmuramoyl-pentapeptide-transferase (gamma-glutamate) (EC 2.7.8.13), encoded by UUG_RS10765.
- Undecaprenyl-diphospho-N-acetylmuramoyl-L-alanyl-gamma-D-glutamyl-L-lysyl-D-alanyl-D-alanine + UDP-N-acetyl-alpha-D-glucosamine(2-) -> H+ + Undecaprenyl-diphospho-N-acetylmuramoyl-(N-acetylglucosamine)-L-alanyl-gamma-D-glutamyl-L-lysyl-D-alanyl-D-alanine + UDP in the cytoplasm. UDP-N-acetylglucosamine-N-acetylmuramyl-(pentapeptide)pyrophosphoryl-undecaprenol N-acetylglucosamine transferase (EC 2.4.1.227), encoded by UUG_RS10780.
- ATP + Ammonium + Undecaprenyl-diphospho-N-acetylmuramoyl-(N-acetylglucosamine)-L-alanyl-gamma-D-glutamyl-L-lysyl-D-alanyl-D-alanine -> ADP + H+ + phosphate + Undecaprenyl-diphospho-N-acetylmuramoyl-(N-acetylglucosamine)-L-alanyl-D-isoglutaminyl-L-lysyl-D-alanyl-D-alanine in the cytoplasm. glutamine synthetase (uaaGgla) (EC 6.3.1.2), encoded by UUG_RS10350 or UUG_RS10415.
- Undecaprenyl phosphate + UDP-N-acetylmuramoyl-L-alanyl-D-glutamyl-meso-2,6-diaminopimeloyl-D-alanyl-D-alanine -> Undecaprenyl-diphospho-N-acetylmuramoyl-L-alanyl-D-glutamyl-meso-2,6-diaminopimeloyl-D-alanyl-D-alanine + UMP in the cytoplasm. phospho-N-acetylmuramoyl-pentapeptide-transferase (meso-2,6-diaminopimelate) (EC 2.7.8.13), encoded by UUG_RS10765.
- UDP-N-acetyl-alpha-D-glucosamine(2-) + Undecaprenyl-diphospho-N-acetylmuramoyl-L-alanyl-D-glutamyl-meso-2,6-diaminopimeloyl-D-alanyl-D-alanine -> H+ + Undecaprenyl-diphospho-N-acetylmuramoyl-(N-acetylglucosamine)-L-ala-D-glu-meso-2,6-diaminopimeloyl-D-ala-D-ala + UDP in the cytoplasm. UDP-N-acetylglucosamine-N-acetylmuramyl-(pentapeptide)pyrophosphoryl-undecaprenol N-acetylglucosamine transferase (EC 2.4.1.227), encoded by UUG_RS10780.
- ATP + Ammonium + Undecaprenyl-diphospho-N-acetylmuramoyl-(N-acetylglucosamine)-L-ala-D-glu-meso-2,6-diaminopimeloyl-D-ala-D-ala -> ADP + H+ + phosphate + Undecaprenyl-diphospho-N-acetylmuramoyl-(N-acetylglucosamine)-L-alanyl-D-glutaminyl-meso-2,6-diaminopimeloyl-D-alanyl-D-alanine in the cytoplasm. glutamine synthetase (uaagmda) (EC 6.3.1.2), encoded by UUG_RS10415 or UUG_RS10350.
- Peptidoglycan polymer (n-1 subunits) + H+ + Undecaprenyl-diphospho-N-acetylmuramoyl-(N-acetylglucosamine)-L-ala-D-glu-meso-2,6-diaminopimeloyl-D-ala-D-ala -> Peptidoglycan polymer (n subunits) + CO2 + Undecaprenyl diphosphate in the cytoplasm. Peptidoglycan subunit synthesis, encoded by UUG_RS12320 or UUG_RS02015.
- H2O + Undecaprenyl diphosphate -> H+ + phosphate + Undecaprenyl phosphate in the cytoplasm. undecaprenyl-diphosphatase (EC 3.6.1.27), encoded by UUG_RS11185.
- Peptidoglycan polymer (n-1 subunits) + Prenol-45n teichoic acid-glucose substituted <-> glycerol teichoic acid (n=45), linked, glucose substituted + Undecaprenyl phosphate in the cytoplasm. Teichoic acid glucose substituted export, no gene assigned.
- Peptidoglycan polymer (n-1 subunits) + Prenol-45n teichoic acid <-> glycerol teichoic acid (n=45), linked, unsubstituted + Undecaprenyl phosphate in the cytoplasm. Teichoic acid unsubstituted export, no gene assigned.
- Prenol-45n teichoic acid + 45 UDPglucose <-> 45 H+ + Prenol-45n teichoic acid-glucose substituted + 45 UDP in the cytoplasm. Polyglycerol-phosphate alpha-glucosyltransferase, encoded by UUG_RS10630.
- Ethanolamine -> Acetaldehyde + Ammonium in the cytoplasm. Ethanolamine ammonia-lyase (EC 4.3.1.7), encoded by UUG_RS22505 or UUG_RS16475 or UUG_RS22500 or UUG_RS16470.
- Acetyl-CoA + D-Glucosamine 1-phosphate -> N-Acetyl-D-glucosamine 1-phosphate + CoA + H+ in the cytoplasm. glucosamine-1-phosphate N-acetyltransferase (EC 2.3.1.157), encoded by 1162284.3.4306_5_4.peg.
- ATP + Ammonium + Undecaprenyl-diphospho-N-acetylmuramoyl-(N-acetylglucosamine)-L-alanyl-D-glutamyl-L-lysyl-D-alanyl-D-alanine -> ADP + H+ + phosphate + Undecaprenyl-diphospho-N-acetylmuramoyl-(N-acetylglucosamine)-L-alanyl-D-glutaminyl-L-lysyl-D-alanyl-D-alanine in the cytoplasm. glutamine synthetase (uaaAgld) (EC 6.3.1.2), encoded by UUG_RS10350 or UUG_RS10415.
- 1,2-Diisoheptadecanoyl-sn-glycerol + UDPglucose <-> H+ + Monoglucosyl-1,2 diisoheptadecanoylglycerol + UDP in the cytoplasm. isoheptadecanoyl-UDP-glucosyltransferase (monoglucosyl), no gene assigned.
- Monoglucosyl-1,2 diisoheptadecanoylglycerol + UDPglucose <-> Diglucosyl-1,2 diisoheptadecanoylglycerol + H+ + UDP in the cytoplasm. isoheptadecanoyl-UDP-glucosyltransferase (diglucosyl), no gene assigned.
- 24 CDPglycerol + Diglucosyl-1,2 diisoheptadecanoylglycerol <-> 24 CMP + 24 H+ + Isoheptadecanoyllipoteichoic acid (n=24), linked, unsubstituted in the cytoplasm. isoheptadecanoyl-lipoteichoic acid synthesis (n=24), linked, unsubstituted (EC 2.7.8.12), no gene assigned.
- Isoheptadecanoyllipoteichoic acid (n=24), linked, unsubstituted + 24 UDPglucose <-> 24 H+ + Isoheptadecanoyllipoteichoic acid (n=24), linked, glucose substituted + 24 UDP in the cytoplasm. Isoheptadecanoyl-lipoteichoic acid synthesis n=24 linked glucose substituted, encoded by UUG_RS10630.
- 24 D-alanine + 24 ATP + Isoheptadecanoyllipoteichoic acid (n=24), linked, unsubstituted -> 24 AMP + 24 H2O + Isoheptadecanoyllipoteichoic acid (n=24), linked, D-alanine substituted + 24 Diphosphate in the cytoplasm. Isoheptadecanoyl-lipoteichoic acid synthesis n=24 unlinked D-alanine substituted, no gene assigned.
- Isoheptadecanoyllipoteichoic acid (n=24), linked, unsubstituted + 24 UDP-N-acetyl-alpha-D-glucosamine(2-) <-> 24 H+ + Isoheptadecanoyllipoteichoic acid (n=24), linked, N-acetyl-D-glucosamine + 24 UDP in the cytoplasm. isoheptadecanoyl-lipoteichoic acid synthesis (n=24), linked, N-acetylglucosamine substituted (EC 2.7.8.-), encoded by UUG_RS07910.
- D-Glucosamine 1-phosphate <-> D-Glucosamine 6-phosphate in the cytoplasm. phosphoglucosamine mutase (EC 5.4.2.10), encoded by 1162284.3.285_3.peg.
- 1,2-Diacyl-sn-glycerol (dioctadecanoyl, n-C18:0) + UDPglucose -> H+ + Monoglucosyl-1,2 distearoylglycerol + UDP in the cytoplasm. Stearoyl-UDP-glucosyltransferase monoglucosyl, no gene assigned.
- Monoglucosyl-1,2 distearoylglycerol + UDPglucose -> Diglucosyl-1,2 distearoylglycerol + H+ + UDP in the cytoplasm. Stearoyl-UDP-glucosyltransferase diglucosyl, no gene assigned.
- 24 CDPglycerol + Diglucosyl-1,2 distearoylglycerol <-> 24 CMP + 24 H+ + Stearoyllipoteichoic acid (n=24), linked, unsubstituted in the cytoplasm. stearoyl-lipoteichoic acid synthesis (n=24), linked, unsubstituted (EC 2.7.8.12), no gene assigned.
- Stearoyllipoteichoic acid (n=24), linked, unsubstituted + 24 UDPglucose <-> 24 H+ + Stearoyllipoteichoic acid (n=24), linked, glucose substituted + 24 UDP in the cytoplasm. Stearoyl-lipoteichoic acsd synthesis n=24 linked glucose substituted, encoded by UUG_RS10630.
- 24 D-alanine + 24 ATP + Stearoyllipoteichoic acid (n=24), linked, unsubstituted -> 24 AMP + 24 H2O + 24 Diphosphate + Stearoyllipoteichoic acid (n=24), linked, D-alanine substituted in the cytoplasm. Stearoyl-lipoteichoic acid synthesis n=24 unlinked D-alanine substituted, no gene assigned.
- Stearoyllipoteichoic acid (n=24), linked, unsubstituted + 24 UDP-N-acetyl-alpha-D-glucosamine(2-) <-> 24 H+ + Stearoyllipoteichoic acid (n=24), linked, N-acetyl-D-glucosamine + 24 UDP in the cytoplasm. stearoyl-lipoteichoic acid synthesis (n=24), linked, N-acetylglucosamine substituted (EC 2.7.8.-), encoded by UUG_RS07910.
- dTDP-4-dehydro-6-deoxy-alpha-D-glucose(2-) -> dTDP-4-dehydro-6-deoxy-L-mannose(2-) in the cytoplasm. DTDP-4-Dehydrorhamnose 3, 5-Epimerase (EC 5.1.3.13), encoded by UUG_RS22270.
- 24 CDPglycerol + Diglucosyl-1,2 dianteisoheptadecanoylglycerol <-> Anteisoheptadecanoyllipoteichoic acid (n=24), linked, unsubstituted + 24 CMP + 24 H+ in the cytoplasm. anteisoheptadecanoyl-lipoteichoic acid synthesis (n=24), linked, unsubstituted (EC 2.7.8.12), no gene assigned.
- Anteisoheptadecanoyllipoteichoic acid (n=24), linked, unsubstituted + 24 UDPglucose <-> Anteisoheptadecanoyllipoteichoic acid (n=24), linked, glucose substituted + 24 H+ + 24 UDP in the cytoplasm. Anteisoheptadecanoyl-lipoteichoic acid synthesis n=24 linked glucose substituted, encoded by UUG_RS10630.
- Anteisoheptadecanoyllipoteichoic acid (n=24), linked, unsubstituted + 24 D-alanine + 24 ATP -> Anteisoheptadecanoyllipoteichoic acid (n=24), linked, D-alanine substituted + 24 AMP + 24 H2O + 24 Diphosphate in the cytoplasm. Anteisoheptadecanoyl-lipoteichoic acid synthesis n=24 unlinked D-alanine substituted, no gene assigned.
- Anteisoheptadecanoyllipoteichoic acid (n=24), linked, unsubstituted + 24 UDP-N-acetyl-alpha-D-glucosamine(2-) <-> Anteisoheptadecanoyllipoteichoic acid (n=24), linked, N-acetyl-D-glucosamine + 24 H+ + 24 UDP in the cytoplasm. anteisoheptadecanoyl-lipoteichoic acid synthesis (n=24), linked, N-acetylglucosamine substituted (EC 2.7.8.-), encoded by UUG_RS07910.
- Myristoyllipoteichoic acid (n=24), linked, unsubstituted + 24 UDPglucose <-> 24 H+ + Myristoyllipoteichoic acid (n=24), linked, glucose substituted + 24 UDP in the cytoplasm. Myristoyl-lipoteichoic acid synthesis n=24 linked glucose substituted, encoded by UUG_RS10630.
- Palmitoyllipoteichoic acid (n=24), linked, unsubstituted + 24 UDPglucose <-> 24 H+ + Palmitoyllipoteichoic acid (n=24), linked, glucose substituted + 24 UDP in the cytoplasm. Palmitoyl-lipoteichoic acid synthesis n=24 linked glucose substituted, encoded by UUG_RS10630.
- Anteisopentadecanoyllipoteichoic acid (n=24), linked, unsubstituted + 24 UDPglucose <-> Anteisopentadecanoyllipoteichoic acid (n=24), linked, glucose substituted + 24 H+ + 24 UDP in the cytoplasm. Anteisopentadecanoyl-lipoteichoic acid synthesis n=24 linked glucose substituted, encoded by UUG_RS10630.
- Isotetradecanoyllipoteichoic acid (n=24), linked, unsubstituted + 24 UDPglucose <-> 24 H+ + Isotetradecanoyllipoteichoic acid (n=24), linked, glucose substituted + 24 UDP in the cytoplasm. Isotetradecanoyl-lipoteichoic acid synthesis n=24 linked glucose substituted, encoded by UUG_RS10630.
- Isopentadecanoyllipoteichoic acid (n=24), linked, unsubstituted + 24 UDPglucose <-> 24 H+ + Isopentadecanoyllipoteichoic acid (n=24), linked, glucose substituted + 24 UDP in the cytoplasm. Isopentadecanoyl-lipoteichoic acid synthesis n=24 linked glucose substituted, encoded by UUG_RS10630.
- Isohexadecanoyllipoteichoic acid (n=24), linked, unsubstituted + 24 UDPglucose <-> 24 H+ + Isohexadecanoyllipoteichoic acid (n=24), linked, glucose substituted + 24 UDP in the cytoplasm. Isohexadecanoyl-lipoteichoic acid synthesis n=24 linked glucose substituted, encoded by UUG_RS10630.
- Myristoyllipoteichoic acid (n=24), linked, unsubstituted + 24 UDP-N-acetyl-alpha-D-glucosamine(2-) <-> 24 H+ + Myristoyllipoteichoic acid (n=24), linked, N-acetyl-D-glucosamine + 24 UDP in the cytoplasm. myristoyl-lipoteichoic acid synthesis (n=24), linked, N-acetylglucosamine substituted (EC 2.7.8.-), encoded by UUG_RS07910.
- Palmitoyllipoteichoic acid (n=24), linked, unsubstituted + 24 UDP-N-acetyl-alpha-D-glucosamine(2-) <-> 24 H+ + Palmitoyllipoteichoic acid (n=24), linked, N-acetyl-D-glucosamine + 24 UDP in the cytoplasm. palmitoyl-lipoteichoic acid synthesis (n=24), linked, N-acetylglucosamine substituted (EC 2.7.8.-), encoded by UUG_RS07910.
- Anteisopentadecanoyllipoteichoic acid (n=24), linked, unsubstituted + 24 UDP-N-acetyl-alpha-D-glucosamine(2-) <-> Anteisopentadecanoyllipoteichoic acid (n=24), linked, N-acetyl-D-glucosamine + 24 H+ + 24 UDP in the cytoplasm. anteisopentadecanoyl-lipoteichoic acid synthesis (n=24), linked, N-acetylglucosamine substituted (EC 2.7.8.-), encoded by UUG_RS07910.
- Isotetradecanoyllipoteichoic acid (n=24), linked, unsubstituted + 24 UDP-N-acetyl-alpha-D-glucosamine(2-) <-> 24 H+ + Isotetradecanoyllipoteichoic acid (n=24), linked, N-acetyl-D-glucosamine + 24 UDP in the cytoplasm. isotetradecanoyl-lipoteichoic acid synthesis (n=24), linked, N-acetylglucosamine substituted (EC 2.7.8.-), encoded by UUG_RS07910.
- Isopentadecanoyllipoteichoic acid (n=24), linked, unsubstituted + 24 UDP-N-acetyl-alpha-D-glucosamine(2-) <-> 24 H+ + Isopentadecanoyllipoteichoic acid (n=24), linked, N-acetyl-D-glucosamine + 24 UDP in the cytoplasm. isopentadecanoyl-lipoteichoic acid synthesis (n=24), linked, N-acetylglucosamine substituted (EC 2.7.8.-), encoded by UUG_RS07910.
- Isohexadecanoyllipoteichoic acid (n=24), linked, unsubstituted + 24 UDP-N-acetyl-alpha-D-glucosamine(2-) <-> 24 H+ + Isohexadecanoyllipoteichoic acid (n=24), linked, N-acetyl-D-glucosamine + 24 UDP in the cytoplasm. isohexadecanoyl-lipoteichoic acid synthesis (n=24), linked, N-acetylglucosamine substituted (EC 2.7.8.-), encoded by UUG_RS07910.
- H+ + NADPH + UDP-N-acetyl-3-O-(1-carboxyvinyl)-D-glucosamine -> NADP+ + UDP-N-acetylmuramate in the cytoplasm. UDP-N-acetylenolpyruvoylglucosamine reductase (EC 1.1.1.158), encoded by UUG_RS28755.
- L-alanine + ATP + UDP-N-acetylmuramate -> ADP + H+ + phosphate + UDP-N-acetylmuramoyl-L-alanine in the cytoplasm. UDP-N-acetylmuramoyl-L-alanine synthetase (EC 6.3.2.8), encoded by UUG_RS10785.
- ATP + D-Glutamate + UDP-N-acetylmuramoyl-L-alanine -> ADP + H+ + phosphate + UDP-N-acetylmuramoyl-L-alanyl-D-glutamate in the cytoplasm. UDP-N-acetylmuramoyl-L-alanyl-D-glutamate synthetase (EC 6.3.2.9), encoded by UUG_RS10770.
- meso-2,6-Diaminoheptanedioate + ATP + UDP-N-acetylmuramoyl-L-alanyl-D-glutamate -> ADP + H+ + phosphate + UDP-N-acetylmuramoyl-L-alanyl-D-gamma-glutamyl-meso-2,6-diaminopimelate in the cytoplasm. UDP-N-acetylmuramoyl-L-alanyl-D-glutamyl-meso-2,6-diaminopimelate synthetase (EC 6.3.2.13), encoded by UUG_RS10755.
- D-Alanyl-D-alanine + ATP + UDP-N-acetylmuramoyl-L-alanyl-D-gamma-glutamyl-meso-2,6-diaminopimelate -> ADP + H+ + phosphate + UDP-N-acetylmuramoyl-L-alanyl-D-glutamyl-meso-2,6-diaminopimeloyl-D-alanyl-D-alanine in the cytoplasm. UDP-N-acetylmuramoyl-L-alanyl-D-glutamyl-meso-2,6-diaminopimeloyl-D-alanyl-D-alanine synthetase (EC 6.3.2.15), no gene assigned.
- Farnesyl diphosphate + 8 Isopentenyl diphosphate -> 8 Diphosphate + Undecaprenyl diphosphate in the cytoplasm. Undecaprenyl diphosphate synthase (EC 2.5.1.31), no gene assigned.
- 2-Octaprenyl-6-methoxy-1,4-benzoquinone + S-Adenosyl-L-methionine -> 2-Octaprenyl-3-methyl-6-methoxy-1,4-benzoquinone + S-Adenosyl-L-homocysteine + H+ in the cytoplasm. URFGTT (EC 2.1.1.-), encoded by 1162284.3.4273_13.peg.

Subsystem: Cell wall biosynthesis